One subsystem of filtered-Reactions.tbl (DriesClose/Validation-PaRMMoSaHN), a genome-scale metabolic model of an organism or community that the file does not name: 13 reactions and 7 genes.

1. D-Fructose-1,6-bisphosphate 1-phosphohydrolase, EC 3.1.3.11
   H2O + D-fructose-1,6-bisphosphate => Phosphate + D-fructose-6-phosphate  (cytosol)
   Genes: OCPOBL_10690

2. ATP:glycerone phosphotransferase, EC 2.7.1.29
   ATP + Glycerone => H+ + ADP + Glycerone-phosphate  (cytosol)
   Genes: OCPOBL_19030

3. D-glyceraldehyde-3-phosphate aldose-ketose-isomerase, EC 5.3.1.1
   Glyceraldehyde3-phosphate <=> Glycerone-phosphate  (cytosol)
   Genes: OCPOBL_03765

4. D-fructose-1,6-bisphosphate D-glyceraldehyde-3-phosphate-lyase (glycerone-phosphate-forming), EC 4.1.2.13, 4.1.2.7
   D-fructose-1,6-bisphosphate <=> Glycerone-phosphate + Glyceraldehyde3-phosphate  (cytosol)
   Genes: OCPOBL_11125

5. Sedoheptulose 1,7-bisphosphate D-glyceraldehyde-3-phosphate-lyase, EC 4.1.2.13, 4.1.2.7
   Sedoheptulose 1,7-bisphosphate <=> Glycerone-phosphate + D-Erythrose4-phosphate  (cytosol)
   Genes: OCPOBL_11125

6. D-Fructose 1-phosphate D-glyceraldehyde-3-phosphate-lyase, EC 4.1.2.13, 4.1.2.7
   D-fructose-1-phosphate <=> Glycerone-phosphate + D-Glyceraldehyde  (cytosol)
   Genes: OCPOBL_11125

7. beta-D-fructose-1,6-bisphosphate D-glyceraldehyde-3-phosphate-lyase (glycerone-phosphate-forming), EC 4.1.2.13, 4.1.2.7
   1,6-di-O-phosphonato-beta-D-fructofuranose <=> Glycerone-phosphate + Glyceraldehyde3-phosphate  (cytosol)
   Genes: OCPOBL_11125

8. D-Glyceraldehyde-3-phosphate:NAD+ oxidoreductase(phosphorylating), EC 1.2.1.12
   Phosphate + NAD + Glyceraldehyde3-phosphate <=> H+ + NADH + 1,3-Bisphospho-D-glycerate  (cytosol)
   Genes: OCPOBL_03755

9. ATP:3-phospho-D-glycerate 1-phosphotransferase, EC 2.7.2.3
   ATP + 3-Phosphoglycerate <=> ADP + 1,3-Bisphospho-D-glycerate  (cytosol)
   Genes: OCPOBL_03760

10. D-Ribulose-5-phosphate 3-epimerase, EC 5.1.3.1
   D-Ribulose5-phosphate <=> D-Xylulose5-phosphate  (cytosol)
   Genes: OCPOBL_02120

11. beta-D-Fructose 1,6-bisphosphate 1-phosphohydrolase, EC 3.1.3.11
   H2O + 1,6-di-O-phosphonato-beta-D-fructofuranose => Phosphate + 6-O-phosphonato-beta-D-fructofuranose  (cytosol)
   Genes: OCPOBL_10690

12. Fructose-bisphosphatase, EC 3.1.3.11
   H2O + 1,6-di-O-phosphonato-beta-D-fructofuranose => Phosphate + D-fructose-6-phosphate  (cytosol)
   Genes: OCPOBL_10690

13. Ribulose Phosphate 3 Epimerase, EC 5.1.3.1
   L-ribulose-5-phosphate <=> L-Xylulose 5-phosphate  (cytosol)
   Genes: OCPOBL_02120

Subsystem: formaldehyde assimilation III (dihydroxyacetone cycle)